One subsystem of Generated by homology with MetaCyc database (JunGeng/Microbiota-D3), a genome-scale metabolic model of Bacteroides fragilis YCH46: 3 reactions and 5 genes.

1. arginosuccinate synthetase;argininosuccinate synthase, EC 6.3.4.5
   ATP + L-aspartate + L-citrulline -> AMP + L-arginino-succinate + diphosphate + H+  (system)
   Genes: YP_097816.1
   Rhea 10932; KEGG R01954

2. argininosuccinate lyase;argininosuccinase, EC 4.3.2.1
   L-arginino-succinate <-> L-arginine + fumarate  (system)
   Genes: YP_097795.1
   Rhea 24023; KEGG R01086

3. carbamoyl phosphate synthase;carbamoyl-phosphate synthetase;carbamoyl phosphate synthetase;glutamine-dependent carbamoyl-phosphate synthase;carbamoyl-phosphate synthase (glutamine-hydrolysing), EC 6.3.5.5
   2 ATP + L-glutamine + hydrogencarbonate + H2O -> 2 ADP + carbamoyl phosphate + L-glutamate + 2 H+ + phosphate  (system)
   Genes: YP_099919.1 or YP_099920.1 or YP_101311.1
   Rhea 18634; KEGG R00575

Genes: YP_097816.1, YP_097795.1, YP_099919.1, YP_099920.1, YP_101311.1

Subsystem: L-arginine biosynthesis III (via N-acetyl-L-citrulline)